One subsystem of Path2Models BMID000000142079, a genome-scale metabolic model of Alistipes shahii WAL 8301: 2 reactions and 1 gene.
The model assigns no subsystems; reactions are grouped by the KEGG pathway of their KEGG reaction, so a group may be only a fragment of its pathway. Arrows are two-way because the pipeline did not curate directions.

reaction | equation | compartment | EC | gene rule | PMID
Glycocholate amidohydrolase | glycocholate + H2O <-> glycine + cholate | intracellular | 3.5.1.24 | AL1_02020 | -
Taurocholate amidohydrolase | H2O + Taurocholate <-> taurine + cholate | intracellular | 3.5.1.24 | AL1_02020 | -

Subsystem: Primary bile acid biosynthesis